Sterol Biosynthesis in an organism or community that the file does not name
Subsystem of L_gasseri (behzadk/ParaGEM), a genome-scale metabolic model of an organism or community that the file does not name. It holds 6 reactions and 3 genes.
The model file names no subsystems; reactions are grouped by the subsystem or pathway that their identifiers have in BiGG, VMH, KEGG or MetaCyc, so a group may be only a fragment of its pathway.

reaction | equation | compartment | EC | gene rule | PMID
Mevalonate kinase  atp | ATP + R Mevalonate → ADP + H+ + R 5 Phosphomevalonate | cytosol | 2.7.1.36 | ABJ60408_1 | -
Phosphomevalonate kinase | ATP + R 5 Phosphomevalonate → ADP + R 5 Diphosphomevalonate | cytosol | 2.7.4.2 | ABJ60410_1 | -
Diphosphomevalonate decarboxylase | ATP + R 5 Diphosphomevalonate → ADP + CO2 + Isopentenyl diphosphate + Phosphate | cytosol | 4.1.1.33 | ABJ60409_1 | -
Mevalonate kinase  ctp | CTP + R Mevalonate → CDP + H+ + R 5 Phosphomevalonate | cytosol | 2.7.1.36 | ABJ60408_1 | -
Mevalonate kinase  gtp | GTP + R Mevalonate → GDP + H+ + R 5 Phosphomevalonate | cytosol | 2.7.1.36 | ABJ60408_1 | -
Mevalonate kinase  utp | UTP + R Mevalonate → H+ + UDP + R 5 Phosphomevalonate | cytosol | 2.7.1.36 | ABJ60408_1 | -